One subsystem of blankName (saracardoso/Metabolic_Models), a genome-scale metabolic model of Homo sapiens: 104 reactions and 138 genes.

1. MAR03998, EC 3.6.1.5, 3.6.1.6
   ADP + H2O => AMP + H+ + Pi  (cytosol)
   Genes: ENTPD2 or ENTPD1 or ENTPD3 or CANT1 or ENTPD5 or ENTPD8 or ENTPD4 or ENTPD6
   Evidence: PMID 11278936
   Rhea 61437, 61436; KEGG R00122; MetaNetX MNXR96129 Closed in the default model.

2. MAR04000, EC 4.6.1.1, 4.6.1.2
   ATP => cAMP + PPi  (cytosol)
   Genes: (GUCY1B1 and GUCY1A1) or GUCY2C or ADCY2 or GUCY2F or ADCY7 or ADCY4 or GUCY2D or ADCY3 or ADCY10 or GUCY1A2 or ADCY8 or NPR2 or ADCY9 or ADCY1 or NPR1 or ADCY5 or ADCY6
   Evidence: PMID 10966920, 15659711
   KEGG R00089; MetaNetX MNXR95444

3. MAR04014, EC 3.1.4.17
   cAMP + H2O => AMP + H+  (cytosol)
   Genes: PDE4A or PDE8A or PDE6C or PDE4C or PDE10A or PDE8B or PDE4D or PDE1A or PDE1B or PDE11A or PDE6A or PDE6B or IL18BP or PDE5A or PDE6H or PDE3B or PDE1C or PDE6D or PDE9A or PDE7B or PDE3A or PDE4B or PDE6G or PDE2A or PDE7A
   Evidence: PMID 10441464, 11368177, 14604994, 17324123, 3007144
   KEGG R00191; MetaNetX MNXR95886 Closed in the default model.

4. MAR04002, EC 2.7.4.3
   2 ADP => AMP + ATP  (cytosol)
   Genes: AK2 or AK6 or AK1 or AK7 or AK3 or AK5 or AK9 or AK4 or AK8 or TAF9
   Evidence: PMID 16798851, 1969292, 211388, 6182143, 6244157
   Rhea 12976, 12973; KEGG R00127; MetaNetX MNXR95450 Closed in the default model.

5. MAR04004, EC 2.7.4.3
   2 ADP <=> AMP + ATP  (mitochondria)
   Genes: AK2 or AK6 or AK1 or AK7 or AK3 or AK5 or AK9 or AK4 or AK8 or TAF9
   Evidence: PMID 16798851, 1969292, 211388, 6182143, 6244157
   Rhea 12976, 12973; KEGG R00127; MetaNetX MNXR95450

6. MAR04010, EC 3.1.3.5
   AMP + H2O => adenosine + Pi  (cytosol)
   Genes: ACP3 or NT5C2 or NT5C1A or NT5C3A or NT5C or NT5E or NT5C3B or RBAK or NT5C1B or NT5M or NT5C1B-RDH14
   Evidence: PMID 1550832
   Rhea 29376, 29375; KEGG R00183; MetaNetX MNXR102037 Closed in the default model.

7. MAR04012, EC 2.7.1.20, 2.7.1.74
   adenosine + ATP => ADP + AMP + H+  (cytosol)
   Genes: ADK or DCK
   Evidence: PMID 132087, 3030413, 6315069
   Rhea 20825, 20824; KEGG R00185; MetaNetX MNXR95456 Closed in the default model.

8. MAR04481, EC 3.5.4.4
   adenosine + H2O => inosine + NH3  (cytosol)
   Genes: ADA2 or ADA
   Evidence: PMID 15016824
   KEGG R01560; MetaNetX MNXR95432

9. MAR04574, EC 2.4.2.1
   inosine + Pi <=> hypoxanthine + ribose-1-phosphate  (cytosol)
   Genes: PNP
   Evidence: PMID 2301, 37803
   KEGG R01863; MetaNetX MNXR103347

10. MAR04519, EC 1.17.1.4
   H2O + hypoxanthine + NAD+ => H+ + NADH + xanthine  (cytosol)
   Genes: XDH
   Evidence: PMID 2713424, 8248161
   Rhea 24671, 24670; KEGG R01768; MetaNetX MNXR100747 Closed in the default model.

11. MAR04646, EC 1.17.1.4
   H2O + NAD+ + xanthine => H+ + NADH + urate  (cytosol)
   Genes: XDH
   Evidence: PMID 11246119, 12632927
   Rhea 16670, 16669; KEGG R02103; MetaNetX MNXR105225 Closed in the default model.

12. MAR06602, EC 1.11.1.7
   H2O2 + urate => alloxan + 2 H+ + urea  (cytosol)
   Genes: PRDX6 or EPX or PXDN or PXDNL or LPO
   Evidence: PMID 10600166
   MetaNetX MNXR103755 Closed in the default model.

13. MAR06605
   H2O + urate radical <=> hydroxide + urate  (cytosol)
   Evidence: PMID 8325534

14. MAR06606
   ascorbate + urate radical <=> monodehydroascorbate + urate  (cytosol)
   Evidence: PMID 8325534

15. MAR06611, EC 1.7.3.3
   H2O + O2 + urate <=> 5-hydroxyisourate + H2O2  (cytosol)
   Rhea 21371, 21368; KEGG R02106; MetaNetX MNXR105144

16. MAR06610
   5-hydroxyisourate + H2O => allantoin + CO2  (cytosol)
   Evidence: PMID 8248161, 11342423

17. RE2591C, EC 2.5.1.18
   urate => H+ + urate radical  (cytosol)
   Evidence: PMID 8325534 Closed in the default model.

18. MAR06607
   H2O + urate radical => hydroxyl radical + urate  (cytosol) Closed in the default model.

19. MAR04649, EC 1.17.3.2
   H2O + O2 + xanthine => H2O2 + urate  (cytosol)
   Genes: XDH
   Evidence: PMID 16087479, 1643670, 16756494, 18600557, 8343533
   Rhea 21133, 21132; KEGG R02107; MetaNetX MNXR105228

20. MAR04663, EC 2.4.2.1
   Pi + xanthosine <=> ribose-1-phosphate + xanthine  (cytosol)
   Genes: PNP
   Evidence: PMID 2301, 37803
   KEGG R02297; MetaNetX MNXR103349

21. MAR04651, EC 2.4.2.15, 2.4.2.1
   guanosine + Pi <=> guanine + ribose-1-phosphate  (cytosol)
   Genes: PNP
   Evidence: PMID 2301, 37803
   KEGG R02147; MetaNetX MNXR103345

22. MAR04518, EC 3.5.4.3
   guanine + H2O => NH3 + xanthine  (cytosol)
   Genes: GDA
   Evidence: PMID 10348987, 14342518, 16742482, 4821397, 4822729, 950009
   KEGG R01676; MetaNetX MNXR100464 Closed in the default model.

23. MAR04664, EC 2.4.2.22
   PRPP + xanthine => PPi + xanthosine-5-phosphate  (cytosol)
   Genes: HPRT1
   KEGG R02142 Closed in the default model.

24. MAR04046, EC 6.3.5.2
   ATP + glutamine + H2O + xanthosine-5-phosphate => AMP + glutamate + GMP + 2 H+ + PPi  (cytosol)
   Genes: GMPS
   Evidence: PMID 3436958, 6260205, 8089153
   Rhea 11681, 11680; KEGG R01231; MetaNetX MNXR100384

25. MAR04020, EC 2.7.4.8
   ADP + GDP <=> ATP + GMP  (cytosol)
   Genes: GUK1
   Evidence: PMID 8663313
   Rhea 20783, 20780; KEGG R00332; MetaNetX MNXR100144

26. MAR04419, EC 1.7.1.7
   GMP + H+ + NADPH => IMP + NADP+ + NH3  (cytosol)
   Genes: GMPR2 or GMPR
   Evidence: PMID 12009299, 12669231
   KEGG R01134; MetaNetX MNXR100382 Closed in the default model.

27. MAR04040, EC 1.1.1.205
   H2O + IMP + NAD+ => H+ + NADH + xanthosine-5-phosphate  (cytosol)
   Genes: IMPDH1 or IMPDH2
   Evidence: PMID 4371273
   KEGG R01130; MetaNetX MNXR100830

28. MAR04453, EC 6.3.4.1
   ATP + NH3 + xanthosine-5-phosphate => AMP + GMP + H+ + PPi  (cytosol)
   Genes: GMPS
   Evidence: PMID 6260205, 6698284, 7559506, 7706277, 8089153
   KEGG R01230; MetaNetX MNXR100383

29. MAR04449, EC 3.1.3.5
   GMP + H2O => guanosine + Pi  (cytosol)
   Genes: ACP3 or NT5C2 or NT5C1A or NT5C3A or NT5C or NT5E or NT5C3B or RBAK or NT5C1B or NT5M or NT5C1B-RDH14
   Evidence: PMID 10899995
   Rhea 27715, 27714; KEGG R01227; MetaNetX MNXR100381 Closed in the default model.

30. MAR04452, EC 2.4.2.8
   GMP + PPi => guanine + PRPP  (cytosol)
   Genes: HPRT1
   Evidence: PMID 15178494, 17081813, 7402756
   KEGG R01229; MetaNetX MNXR100409 Closed in the default model.

31. MAR04603, EC 2.4.2.1, 2.4.2.4
   2-deoxy-D-ribose-1-phosphate + guanine <=> deoxyguanosine + Pi  (cytosol)
   Genes: TYMP or PNP
   Evidence: PMID 2301, 37803
   KEGG R01969; MetaNetX MNXR103346

32. MAR04600, EC 2.7.1.113
   ATP + deoxyguanosine => ADP + dGMP + H+  (cytosol)
   Genes: DGUOK
   Evidence: PMID 15748706
   KEGG R01967; MetaNetX MNXR97323

33. MAR04602, EC 3.1.3.5
   dGMP + H2O => deoxyguanosine + Pi  (cytosol)
   Genes: ACP3 or NT5C2 or NT5C1A or NT5C3A or NT5C or NT5E or NT5C3B or RBAK or NT5C1B or NT5M or NT5C1B-RDH14
   Evidence: PMID 11690631, 17405878, 6284244, 7999131
   KEGG R01968; MetaNetX MNXR102038

34. MAR05353, EC 2.7.4.8
   ADP + dGDP <=> ATP + dGMP  (cytosol)
   Genes: GUK1
   Evidence: PMID 164875, 211390, 3024975, 4307347, 5552394
   Rhea 12700, 12697; KEGG R02090; MetaNetX MNXR97320

35. MAR04085, EC 2.4.2.7
   AMP + PPi <=> adenine + PRPP  (cytosol)
   Genes: APRT
   Evidence: PMID 6778226, 692402
   Rhea 16612, 16609; KEGG R00190; MetaNetX MNXR95482

36. MAR04695, EC 2.4.2.1, 2.4.2.4
   2-deoxy-D-ribose-1-phosphate + adenine <=> deoxyadenosine + Pi  (cytosol)
   Genes: TYMP or PNP
   Evidence: PMID 2301, 37803
   KEGG R02557; MetaNetX MNXR103344

37. MAR04694, EC 3.5.4.4
   deoxyadenosine + H2O => deoxyinosine + NH3  (cytosol)
   Genes: ADA2 or ADA
   Evidence: PMID 12381379, 4625871, 9388
   KEGG R02556; MetaNetX MNXR97076

38. MAR04709, EC 2.4.2.1, 2.4.2.4
   2-deoxy-D-ribose-1-phosphate + hypoxanthine <=> deoxyinosine + Pi  (cytosol)
   Genes: TYMP or PNP
   Evidence: PMID 2301, 37803
   KEGG R02748; MetaNetX MNXR103348

39. MAR09797
   adenine + H2O => hypoxanthine + NH3  (cytosol)
   KEGG R01244 Closed in the default model.

40. MAR04520, EC 1.17.3.2
   H2O + hypoxanthine + O2 => H2O2 + xanthine  (cytosol)
   Genes: XDH
   Evidence: PMID 11993848, 1643670, 3010873, 8343533
   KEGG R01769; MetaNetX MNXR105229

41. MAR04406, EC 2.4.2.14
   glutamine + H2O + PRPP => 5-phosphoribosylamine + glutamate + PPi  (cytosol)
   Genes: PPAT
   Evidence: PMID 447621, 8380692
   Rhea 14907, 14905; KEGG R01072; MetaNetX MNXR100287

42. MAR04799, EC 6.3.4.13
   5-phosphoribosylamine + ATP + glycine => ADP + GAR + H+ + Pi  (cytosol)
   Genes: GART
   Evidence: PMID 8299947
   KEGG R04144; MetaNetX MNXR103139

43. MAR04705, EC 3.1.3.5
   H2O + xanthosine-5-phosphate => Pi + xanthosine  (cytosol)
   Genes: ACP3 or NT5C2 or NT5C1A or NT5C3A or NT5C or NT5E or NT5C3B or RBAK or NT5C1B or NT5M or NT5C1B-RDH14
   Evidence: PMID 11690631, 17405878, 6284244, 7999131
   KEGG R02719; MetaNetX MNXR102029 Closed in the default model.

44. MAR04042, EC 6.3.4.4
   aspartate + GTP + IMP => adenylosuccinate + GDP + 2 H+ + Pi  (cytosol)
   Genes: ADSS2 or ADSS1
   Evidence: PMID 1592113
   KEGG R01135; MetaNetX MNXR95495

45. MAR04412, EC 4.3.2.2
   AMP + fumarate <=> adenylosuccinate  (cytosol)
   Genes: TNRC6B or ADSL
   Evidence: PMID 1872474
   KEGG R01083; MetaNetX MNXR95493

46. MAR04417, EC 3.1.3.5
   H2O + IMP => inosine + Pi  (cytosol)
   Genes: ACP3 or NT5C2 or NT5C1A or NT5C3A or NT5C or NT5E or NT5C3B or RBAK or NT5C1B or NT5M or NT5C1B-RDH14
   Evidence: PMID 11690631, 7999131
   Rhea 27719, 27718; KEGG R01126; MetaNetX MNXR102030 Closed in the default model.

47. Insosine Kinase
   ATP + inosine => ADP + H+ + IMP  (cytosol)
   Rhea 21141, 21140; MetaNetX MNXR100845 Closed in the default model.

48. MAR04418, EC 2.4.2.8
   IMP + PPi => hypoxanthine + PRPP  (cytosol)
   Genes: HPRT1
   Evidence: PMID 16861950
   KEGG R01132; MetaNetX MNXR100752 Closed in the default model.

49. Adenosine Kinase
   adenosine + GTP => AMP + GDP + H+  (cytosol)
   Evidence: PMID 16816105, 17403938
   Rhea 52533, 52532; MetaNetX MNXR95457 Closed in the default model.

50. Adenosine Kinase
   adenosine + dGTP => AMP + dGDP + H+  (cytosol)
   Evidence: PMID 16816105, 17403938
   Rhea 52537, 52536; MetaNetX MNXR95458 Closed in the default model.

51. MAR04573, EC 2.7.1.40
   dGDP + H+ + PEP => dGTP + pyruvate  (cytosol)
   Genes: PKM or PKLR
   Evidence: PMID 1009117, 7154942
   Rhea 30793, 30791; KEGG R01858; MetaNetX MNXR95613

52. MAR04570, EC 2.7.4.6
   ADP + dGTP => ATP + dGDP  (cytosol)
   Genes: NME1-NME2 or NME3 or NME4 or NME5 or NME7 or NME6 or NME1 or NME2
   Evidence: PMID 11768308, 2546816, 2832402
   Rhea 27693, 27690; KEGG R01857; MetaNetX MNXR96118 Closed in the default model.

53. MAR04081, EC 3.1.3.5
   AMP + H2O => adenosine + Pi  (extracellular)
   Genes: ACP3 or NT5C2 or NT5C1A or NT5C3A or NT5C or NT5E or NT5C3B or RBAK or NT5C1B or NT5M or NT5C1B-RDH14
   Evidence: PMID 1550832
   Rhea 29376, 29375; KEGG R00183; MetaNetX MNXR102037 Closed in the default model.

54. MAR04482, EC 3.5.4.4
   adenosine + H2O => inosine + NH3  (extracellular)
   Genes: ADA2 or ADA
   Evidence: PMID 15016824
   KEGG R01560; MetaNetX MNXR95432

55. MAR04082, EC 3.1.3.5
   AMP + H2O => adenosine + Pi  (mitochondria)
   Genes: ACP3 or NT5C2 or NT5C1A or NT5C3A or NT5C or NT5E or NT5C3B or RBAK or NT5C1B or NT5M or NT5C1B-RDH14
   Evidence: PMID 1550832
   Rhea 29376, 29375; KEGG R00183; MetaNetX MNXR102037 Closed in the default model.

56. MAR04022, EC 4.6.1.1, 4.6.1.2
   GTP => cGMP + PPi  (cytosol)
   Genes: (GUCY1B1 and GUCY1A1) or GUCY2C or ADCY2 or GUCY2F or ADCY7 or ADCY4 or GUCY2D or ADCY3 or ADCY10 or GUCY1A2 or ADCY8 or NPR2 or ADCY9 or ADCY1 or NPR1 or ADCY5 or ADCY6
   Evidence: PMID 11952099
   KEGG R00434; MetaNetX MNXR100463

57. MAR04048, EC 3.1.4.17, 3.1.4.35
   cGMP + H2O => GMP + H+  (cytosol)
   Genes: PDE4A or PDE8A or PDE6C or PDE4C or PDE10A or PDE8B or PDE4D or PDE1A or PDE1B or PDE11A or PDE6A or PDE6B or IL18BP or PDE5A or PDE6H or PDE3B or PDE1C or PDE6D or PDE9A or PDE7B or PDE3A or PDE4B or PDE6G or PDE2A or PDE7A
   Evidence: PMID 14604994
   KEGG R01234; MetaNetX MNXR100078 Closed in the default model.

58. MAR04080, EC 3.5.4.17, 3.5.4.6
   AMP + H2O => IMP + NH3  (cytosol)
   Genes: AMPD2 or AMPD1 or AMPD3
   Evidence: PMID 12482028, 7034783
   KEGG R00181; MetaNetX MNXR95824 Closed in the default model.

59. MAR04086, EC 2.4.2.7
   AMP + PPi <=> adenine + PRPP  (extracellular)
   Genes: APRT
   Evidence: PMID 6778226, 692402
   Rhea 16612, 16609; KEGG R00190; MetaNetX MNXR95482

60. MAR04134, EC 3.6.1.5, 3.6.1.6, 3.6.1.42
   GDP + H2O => GMP + H+ + Pi  (extracellular)
   Genes: ENTPD2 or ENTPD1 or ENTPD3 or CANT1 or ENTPD5 or ENTPD8 or ENTPD4 or ENTPD6
   Evidence: PMID 8529670
   Rhea 22157, 22156; KEGG R00328; MetaNetX MNXR101928

61. MAR04450, EC 3.1.3.5
   GMP + H2O => guanosine + Pi  (extracellular)
   Genes: ACP3 or NT5C2 or NT5C1A or NT5C3A or NT5C or NT5E or NT5C3B or RBAK or NT5C1B or NT5M or NT5C1B-RDH14
   Evidence: PMID 10899995
   Rhea 27715, 27714; KEGG R01227; MetaNetX MNXR100381

62. MAR04135, EC 2.7.4.8
   ADP + GDP <=> ATP + GMP  (mitochondria)
   Genes: GUK1
   Evidence: PMID 8663313
   Rhea 20783, 20780; KEGG R00332; MetaNetX MNXR100144

63. MAR04451, EC 2.7.1.73
   ADP + GMP + H+ => ATP + guanosine  (mitochondria)
   Rhea 27712, 27710; KEGG R01228; MetaNetX MNXR100432

64. MAR04168, EC 3.6.1.19, 3.6.1.8
   GTP + H2O => GMP + H+ + PPi  (cytosol)
   Genes: ITPA
   Evidence: PMID 11278832, 4310599
   Rhea 29392, 29391; KEGG R00426; MetaNetX MNXR102052

65. MAR04171, EC 2.7.1.40
   GDP + H+ + PEP => GTP + pyruvate  (cytosol)
   Genes: PKM or PKLR
   Evidence: PMID 1009117, 7154942
   Rhea 30297, 30295; KEGG R00430; MetaNetX MNXR100460

66. MAR04290, EC 3.6.1.5
   H2O + ITP => H+ + IDP + Pi  (extracellular)
   Genes: ENTPD1 or ENTPD3 or ENTPD8
   Evidence: PMID 15652174, 16752921, 17095758
   Rhea 28331, 28330; KEGG R00719; MetaNetX MNXR100892 Closed in the default model.

67. MAR04486, EC 2.7.1.1
   glucose + ITP => glucose-6-phosphate + H+ + IDP  (cytosol)
   Genes: HKDC1 or HK1 or HK2 or HK3
   Evidence: PMID 16906315, 7061426, 7150652, 8717435
   KEGG R00725; MetaNetX MNXR105324 Closed in the default model.

68. MAR04488, EC 2.7.1.1
   fructose + ITP => fructose-6-phosphate + H+ + IDP  (cytosol)
   Genes: HKDC1 or HK1 or HK2 or HK3
   Evidence: PMID 16906315, 7061426, 7150652, 8717435
   KEGG R00876; MetaNetX MNXR105326 Closed in the default model.

69. MAR04492, EC 2.7.1.1
   ITP + mannose => H+ + IDP + mannose-6-phosphate  (cytosol)
   Genes: HKDC1 or HK1 or HK2 or HK3
   Evidence: PMID 16906315, 7061426, 7150652, 8717435
   KEGG R01327; MetaNetX MNXR105328 Closed in the default model.

70. MAR04495, EC 2.7.1.1
   glucosamine + ITP => glucosamine-6-phosphate + H+ + IDP  (cytosol)
   Genes: HKDC1 or HK1 or HK2 or HK3
   Evidence: PMID 16906315, 7061426, 7150652, 8717435
   KEGG R01964; MetaNetX MNXR105330 Closed in the default model.

71. MAR04611, EC 1.17.4.1
   ATP + thioredoxin => dATP + H2O + oxidized thioredoxin  (cytosol)
   Genes: (RRM2B and TXN2 and RRM1 and RRM2) or (RRM2B and TXN and RRM1 and RRM2)
   Evidence: PMID 6121703, 8074691
   KEGG R02014; MetaNetX MNXR104060, MNXR104070

72. MAR04487, EC 2.7.1.1
   dATP + glucose => dADP + glucose-6-phosphate + H+  (cytosol)
   Genes: HKDC1 or HK1 or HK2 or HK3
   Evidence: PMID 16906315, 7061426, 7150652, 8717435
   KEGG R01139; MetaNetX MNXR105325 Closed in the default model.

73. MAR04421, EC 2.7.1.40
   dADP + H+ + PEP => dATP + pyruvate  (cytosol)
   Genes: PKM or PKLR
   Evidence: PMID 1009117, 7154942
   Rhea 30729, 30727; KEGG R01138; MetaNetX MNXR97145

74. MAR04489, EC 2.7.1.1
   dATP + fructose => dADP + fructose-6-phosphate + H+  (cytosol)
   Genes: HKDC1 or HK1 or HK2 or HK3
   Evidence: PMID 16906315, 7061426, 7150652, 8717435
   KEGG R01140; MetaNetX MNXR105327 Closed in the default model.

75. MAR04480, EC 2.7.4.11, 2.7.4.3
   ADP + dADP <=> ATP + dAMP  (cytosol)
   Genes: AK2 or ACADVL or AK6 or ACOX3 or AK1 or ACADM or AK7 or AK3 or ACAD8 or AK5 or AK9 or AK4 or AK8 or ACAD9
   Evidence: PMID 11768308
   Rhea 23103, 23100; KEGG R01547; MetaNetX MNXR96117

76. MAR04632, EC 3.1.3.5
   dAMP + H2O => deoxyadenosine + Pi  (cytosol)
   Genes: ACP3 or NT5C2 or NT5C1A or NT5C3A or NT5C or NT5E or NT5C3B or RBAK or NT5C1B or NT5M or NT5C1B-RDH14
   Evidence: PMID 11690631, 17405878, 6284244, 7999131
   KEGG R02088; MetaNetX MNXR102036 Closed in the default model.

77. MAR04493, EC 2.7.1.1
   dATP + mannose => dADP + H+ + mannose-6-phosphate  (cytosol)
   Genes: HKDC1 or HK1 or HK2 or HK3
   Evidence: PMID 16906315, 7061426, 7150652, 8717435
   KEGG R01330; MetaNetX MNXR105329 Closed in the default model.

78. MAR04496, EC 2.7.1.1
   dATP + glucosamine => dADP + glucosamine-6-phosphate + H+  (cytosol)
   Genes: HKDC1 or HK1 or HK2 or HK3
   Evidence: PMID 16906315, 7061426, 7150652, 8717435
   KEGG R01965; MetaNetX MNXR105331

79. MAR04044, EC 2.7.4.6
   ADP + dATP => ATP + dADP  (cytosol)
   Genes: NME1-NME2 or NME3 or NME4 or NME5 or NME7 or NME6 or NME1 or NME2
   Evidence: PMID 11768308
   Rhea 27677, 27674; KEGG R01137; MetaNetX MNXR101940 Closed in the default model.

80. MAR04612, EC 1.17.4.1
   ADP + thioredoxin => dADP + H2O + oxidized thioredoxin  (cytosol)
   Genes: (RRM2B and TXN2 and RRM1 and RRM2) or (RRM2B and TXN and RRM1 and RRM2)
   Evidence: PMID 6121703, 8074691
   KEGG R02017; MetaNetX MNXR104060

81. MAR04614, EC 1.17.4.1
   GTP + thioredoxin => dGTP + H2O + oxidized thioredoxin  (cytosol)
   Genes: (RRM2B and TXN2 and RRM1 and RRM2) or (RRM2B and TXN and RRM1 and RRM2)
   Evidence: PMID 6121703, 8074691
   KEGG R02020; MetaNetX MNXR104060, MNXR104073

82. MAR04615, EC 1.17.4.1
   GDP + thioredoxin => dGDP + H2O + oxidized thioredoxin  (cytosol)
   Genes: (RRM2B and TXN2 and RRM1 and RRM2) or (RRM2B and TXN and RRM1 and RRM2)
   Evidence: PMID 6121703, 8074691
   KEGG R02019; MetaNetX MNXR104060, MNXR104062

83. MAR04617, EC 1.17.4.1
   CTP + thioredoxin => dCTP + H2O + oxidized thioredoxin  (cytosol)
   Genes: (RRM2B and TXN2 and RRM1 and RRM2) or (RRM2B and TXN and RRM1 and RRM2)
   Evidence: PMID 6121703, 8074691
   KEGG R02022; MetaNetX MNXR104060, MNXR104076

84. MAR04618, EC 1.17.4.1
   thioredoxin + UTP => dUTP + H2O + oxidized thioredoxin  (cytosol)
   Genes: (RRM2B and TXN2 and RRM1 and RRM2) or (RRM2B and TXN and RRM1 and RRM2)
   Evidence: PMID 6121703, 8074691
   KEGG R02023; MetaNetX MNXR104060, MNXR104079

85. MAR04619, EC 1.17.4.1
   CDP + thioredoxin => dCDP + H2O + oxidized thioredoxin  (cytosol)
   Genes: (RRM2B and TXN2 and RRM1 and RRM2) or (RRM2B and TXN and RRM1 and RRM2)
   Evidence: PMID 6121703, 8074691
   KEGG R02024; MetaNetX MNXR104060, MNXR104064

86. MAR04621, EC 1.17.4.1
   thioredoxin + UDP => dUDP + H2O + oxidized thioredoxin  (cytosol)
   Genes: (RRM2B and TXN2 and RRM1 and RRM2) or (RRM2B and TXN and RRM1 and RRM2)
   Evidence: PMID 6121703, 8074691
   KEGG R02018; MetaNetX MNXR104060, MNXR104066

87. MAR04804, EC 4.1.1.21
   5-phosphoribosyl-4-carboxy-5-aminoimidazole + H+ <=> AIR + CO2  (cytosol)
   Genes: PAICS
   Evidence: PMID 4772278
   KEGG R04209; MetaNetX MNXR108735, MNXR95646

88. MAR04808, EC 6.3.5.3
   ATP + glutamine + H2O + N-formyl-GAR => 5-phosphoribosylformylglycinamidine + ADP + glutamate + H+ + Pi  (cytosol)
   Genes: PFAS
   Evidence: PMID 6722784
   KEGG R04463; MetaNetX MNXR103165, MNXR108904

89. MAR04802, EC 6.3.3.1
   5-phosphoribosylformylglycinamidine + ATP => ADP + AIR + 2 H+ + Pi  (cytosol)
   Genes: GART
   Evidence: PMID 4084560
   KEGG R04208; MetaNetX MNXR103157, MNXR108734

90. MAR04810, EC 6.3.2.6
   5-phosphoribosyl-4-carboxy-5-aminoimidazole + aspartate + ATP => ADP + H+ + Pi + SAICAR  (cytosol)
   Genes: PAICS
   Evidence: PMID 17224163
   KEGG R04591; MetaNetX MNXR103158, MNXR108987

91. MAR04812, EC 4.3.2.2
   AICAR + fumarate <=> SAICAR  (cytosol)
   Genes: TNRC6B or ADSL
   Evidence: PMID 1872474
   KEGG R04559; MetaNetX MNXR108966, MNXR95494

92. MAR04814, EC 2.1.2.3
   10-formyl-THF + AICAR => FAICAR + THF  (cytosol)
   Genes: ATIC
   Evidence: PMID 11381136
   KEGG R04560; MetaNetX MNXR95639 Closed in the default model.

93. MAR04038, EC 3.5.4.10
   FAICAR => H2O + IMP  (cytosol)
   Genes: ATIC
   Evidence: PMID 8567683, 9332377
   KEGG R01127; MetaNetX MNXR100783 Closed in the default model.

94. MAR05301, EC 2.7.1.48
   GTP + uridine => GDP + H+ + UMP  (cytosol)
   Genes: UCK1 or UCK2 or UCKL1
   Rhea 27651, 27650; KEGG R00968; MetaNetX MNXR105163 Closed in the default model.

95. MAR06603, EC 1.11.1.7
   H2O2 + urate <=> alloxan + 2 H+ + urea  (extracellular)
   Genes: PRDX6 or EPX or PXDN or PXDNL or LPO
   Evidence: PMID 10600166
   MetaNetX MNXR103755

96. MAR07144, EC 3.6.1.13, 3.6.1.53
   ADP-ribose + H2O => AMP + 2 H+ + ribose-5-phosphate  (cytosol)
   Genes: TRPM2 or NUDT5 or ADPRM or NUDT9
   KEGG R01054; MetaNetX MNXR106807, MNXR95480 Closed in the default model.

97. MAR08755, EC 1.17.3.2
   H2O + hypoxanthine + O2 => H2O2 + xanthine  (peroxisome)
   Genes: XDH
   KEGG R01769; MetaNetX MNXR105229 Closed in the default model.

98. MAR04648, EC 1.17.1.4
   H2O + NAD+ + xanthine => H+ + NADH + urate  (peroxisome)
   Genes: XDH
   Evidence: PMID 11246119, 12632927
   Rhea 16670, 16669; KEGG R02103; MetaNetX MNXR105225 Closed in the default model.

99. MAR04650, EC 1.17.3.2
   H2O + O2 + xanthine => H2O2 + urate  (peroxisome)
   Genes: XDH
   Evidence: PMID 16087479, 1643670, 16756494, 18600557, 8343533
   Rhea 21133, 21132; KEGG R02107; MetaNetX MNXR105228 Closed in the default model.

100. MAR04016, EC 2.7.4.6
   ADP + GTP => ATP + GDP  (cytosol)
   Genes: NME1-NME2 or NME3 or NME4 or NME5 or NME7 or NME6 or NME1 or NME2
   Evidence: PMID 11768308
   Rhea 27689, 27686; KEGG R00330; MetaNetX MNXR96119 Closed in the default model.

101. MAR04018, EC 2.7.4.6
   ADP + GTP <=> ATP + GDP  (mitochondria)
   Genes: NME1-NME2 or NME3 or NME4 or NME5 or NME7 or NME6 or NME1 or NME2
   Evidence: PMID 11768308
   Rhea 27689, 27686; KEGG R00330; MetaNetX MNXR96119

102. MAR04291, EC 2.7.4.6
   ADP + ITP => ATP + IDP  (cytosol)
   Genes: NME1-NME2 or NME3 or NME4 or NME5 or NME7 or NME6 or NME1 or NME2
   Evidence: PMID 11768308
   Rhea 30350, 30347; KEGG R00722; MetaNetX MNXR101941 Closed in the default model.

103. MAR04420, EC 2.7.4.6
   ADP + dATP => ATP + dADP  (mitochondria)
   Genes: NME1-NME2 or NME3 or NME4 or NME5 or NME7 or NME6 or NME1 or NME2
   Evidence: PMID 11768308
   Rhea 27676, 27674; KEGG R01137; MetaNetX MNXR101940 Closed in the default model.

104. MAR04572, EC 2.7.4.6
   ADP + dGTP => ATP + dGDP  (mitochondria)
   Genes: NME1-NME2 or NME3 or NME4 or NME5 or NME7 or NME6 or NME1 or NME2
   Evidence: PMID 11768308, 2546816, 2832402
   Rhea 27692, 27690; KEGG R01857; MetaNetX MNXR96118 Closed in the default model.

Genes: ENTPD2, ENTPD1, ENTPD3, CANT1, ENTPD5, ENTPD8, ENTPD4, ENTPD6, GUCY1B1, GUCY1A1, GUCY2C, ADCY2, GUCY2F, ADCY7, ADCY4, GUCY2D, ADCY3, ADCY10, GUCY1A2, ADCY8, NPR2, ADCY9, ADCY1, NPR1, ADCY5, ADCY6, AK2, AK6, AK1, AK7, AK3, AK5, AK9, AK4, AK8, TAF9, ACP3, NT5C2, NT5C1A, NT5C3A, NT5C, NT5E, NT5C3B, RBAK, NT5C1B, NT5M, NT5C1B-RDH14, ADK, DCK, PDE4A, PDE8A, PDE6C, PDE4C, PDE10A, PDE8B, PDE4D, PDE1A, PDE1B, PDE11A, PDE6A, PDE6B, IL18BP, PDE5A, PDE6H, PDE3B, PDE1C, PDE6D, PDE9A, PDE7B, PDE3A, PDE4B, PDE6G, PDE2A, PDE7A, GUK1, ATIC, IMPDH1, IMPDH2, ADSS2, ADSS1, GMPS, AMPD2, AMPD1, AMPD3, APRT, ITPA, PKM, PKLR, PPAT, TNRC6B, ADSL, HPRT1, GMPR2, GMPR, ACADVL, ACOX3, ACADM, ACAD8, ACAD9, ADA2, ADA, HKDC1, HK1, HK2, HK3, GDA, XDH, PNP, DGUOK, TYMP, RRM2B, TXN2, RRM1, RRM2, TXN, GART, PAICS, PFAS, UCK1, UCK2, UCKL1, PRDX6, EPX, PXDN, PXDNL, LPO, TRPM2, NUDT5, ADPRM, NUDT9, NME1-NME2, NME3, NME4, NME5, NME7, NME6, NME1, NME2

Subsystem: Purine metabolism